A KEGG organism pathway
Organism: Burkholderia mallei ATCC 23344 (Prokaryotes > Bacteria > Betaproteobacteria > Burkholderia)
Genes are placed on KEGG's reference pathway by orthology. The organism may not use every step.

[Reaction sequence 1]
Step 1: Acetyl-CoA <=> Acetyl phosphate. Acetyl-CoA + Orthophosphate <=> CoA + Acetyl phosphate (R00230, EC 2.3.1.8). Catalysed by phosphate acetyltransferase: BMAA0121.
Step 2: Acetyl phosphate <=> Acetate. ATP + Acetate <=> ADP + Acetyl phosphate (R00315, EC 2.7.2.1). Catalysed by acetate kinase: ackA (BMAA0120).

[Reaction sequence 2 (genes listed for only part of it)]
Step 1: Acetyl-CoA => Pyruvate. Reaction R01196 or R10866. No gene is listed for this step.
Step 2: Pyruvate => Phosphoenolpyruvate. ATP + Pyruvate + H2O <=> AMP + Phosphoenolpyruvate + Orthophosphate (R00199, EC 2.7.9.2). Catalysed by pyruvate, water dikinase: ppsA (BMA1535).
Step 3: Phosphoenolpyruvate => Oxaloacetate. Orthophosphate + Oxaloacetate <=> H2O + Phosphoenolpyruvate + CO2 (R00345, EC 4.1.1.31). Catalysed by phosphoenolpyruvate carboxylase: ppc (BMA0729).
Step 4: Oxaloacetate => (S)-Malate. (S)-Malate + NAD+ <=> Oxaloacetate + NADH + H+ (R00342, EC 1.1.1.37). Catalysed by malate dehydrogenase: mdh (BMAA1751).
Step 5: (S)-Malate <=> Fumarate. (S)-Malate <=> Fumarate + H2O (R01082, EC 4.2.1.2). Catalysed by fumarate hydratase, class I: BMAA1797; fumarate hydratase, class II: fumC (BMA0493).
Step 6: Fumarate <=> Succinate. Quinone + Succinate <=> Hydroquinone + Fumarate (R02164, EC 1.3.5.1). Catalysed by succinate dehydrogenase flavoprotein subunit: sdhA (BMAA1747); succinate dehydrogenase iron-sulfur subunit: sdhB-1 (BMAA1746), sdhB-2 (BMAA1998); succinate dehydrogenase cytochrome b subunit: sdhC (BMAA1749); succinate dehydrogenase membrane anchor subunit: sdhD (BMAA1748).
Step 7: Succinate => Succinyl-CoA. ATP + Succinate + CoA <=> ADP + Orthophosphate + Succinyl-CoA (R00405, EC 6.2.1.5). Catalysed by succinyl-CoA synthetase alpha subunit: sucD (BMA0276); succinyl-CoA synthetase beta subunit: sucC (BMA0275).
Step 8: Succinyl-CoA => 2-Oxoglutarate. Reaction R01197. No gene is listed for this step.
Step 9: 2-Oxoglutarate => Isocitrate. Isocitrate + NADP+ <=> 2-Oxoglutarate + CO2 + NADPH + H+ (R00267, EC 1.1.1.42). Catalysed by isocitrate dehydrogenase: icd (BMA0486).
Step 10: Isocitrate => cis-Aconitate. Isocitrate <=> cis-Aconitate + H2O (R01900, EC 4.2.1.3). Catalysed by aconitate hydratase A / 2-methylisocitrate dehydratase: acnA (BMAA1755).
Step 11: cis-Aconitate => Citrate. Citrate <=> cis-Aconitate + H2O (R01325, EC 4.2.1.3). Catalysed by aconitate hydratase A / 2-methylisocitrate dehydratase: acnA.
Step 12: Citrate => (3S)-Citryl-CoA. Reaction R01322. No gene is listed for this step.
Step 13: (3S)-Citryl-CoA => Oxaloacetate + Acetyl-CoA. Reaction R00354. No gene is listed for this step.

[Further reactions]
Acetyl-CoA => Malonyl-CoA. ATP + Acetyl-CoA + HCO3- <=> ADP + Orthophosphate + Malonyl-CoA (R00742, EC 6.4.1.2). Catalysed by acetyl-CoA carboxylase, biotin carboxylase subunit: accC (BMA2502), BMAA1882; acetyl-CoA carboxylase carboxyl transferase subunit alpha: accA (BMA1654); acetyl-CoA carboxylase carboxyl transferase subunit beta: accD (BMAA1718); acetyl-CoA carboxylase biotin carboxyl carrier protein: accB (BMA2501), BMAA1881.
Acetoacetyl-CoA => Acetyl-CoA. 2 Acetyl-CoA <=> CoA + Acetoacetyl-CoA (R00238, EC 2.3.1.9). Catalysed by acetyl-CoA C-acetyltransferase: fadA (BMA0096), BMA1316, phbA (BMA1321).
10-Formyltetrahydrofolate => 5,10-Methenyltetrahydrofolate. 5,10-Methenyltetrahydrofolate + H2O <=> 10-Formyltetrahydrofolate + H+ (R01655, EC 3.5.4.9). Catalysed by methylenetetrahydrofolate dehydrogenase (NADP+) / methenyltetrahydrofolate cyclohydrolase: folD (BMA1724).
5,10-Methenyltetrahydrofolate => 5,10-Methylenetetrahydrofolate. 5,10-Methylenetetrahydrofolate + NADP+ <=> 5,10-Methenyltetrahydrofolate + NADPH (R01220, EC 1.5.1.5). Catalysed by methylenetetrahydrofolate dehydrogenase (NADP+) / methenyltetrahydrofolate cyclohydrolase: folD.
5,10-Methylenetetrahydrofolate => 5-Methyltetrahydrofolate. 5-Methyltetrahydrofolate + NAD+ <=> 5,10-Methylenetetrahydrofolate + NADH + H+ (R07168, EC 1.5.1.54). Catalysed by methylenetetrahydrofolate reductase (NADH): metF (BMA2840).
Acetate => Acetyl-CoA. ATP + Acetate + CoA <=> AMP + Diphosphate + Acetyl-CoA (R00235, EC 6.2.1.1). Catalysed by acetyl-CoA synthetase: acsA (BMA0802), acs (BMAA1794).

Name of this pathway: Carbon fixation pathways in prokaryotes - Burkholderia mallei ATCC 23344
KEGG pathway bma00720
Class: Metabolism > Energy metabolism

[Modules complete in this genome]
Phosphate acetyltransferase-acetate kinase pathway, acetyl-CoA => acetate (M00579)
